G in an organism or community that the file does not name (part 4 of 6)
Subsystem of Leaf299 (apachecolab/GEM-Generation-Pipeline), a genome-scale metabolic model of an organism or community that the file does not name. It holds 956 reactions and 373 genes.

468. Phosphatidylglycerol phosphate phosphatase (periplasm, n-C14:0) (PGPP140pp)
   H_2O + Phosphatidylglycerophosphate (ditetradecanoyl, n-C14:0) => Phosphatidylglycerol (ditetradecanoyl, n-C14:0) + Phosphate  (periplasm)
   Genes: WP_055785349.1

469. Phosphatidylglycerophosphate transport via ABC system (n-C14:1, periplasm) (PGP141abcpp)
   ATP [cytosol] + H_2O [cytosol] + Phosphatidylglycerophosphate (ditetradec-7-enoyl, n-C14:1) [cytosol] => ADP [cytosol] + H+ [cytosol] + Phosphatidylglycerophosphate (ditetradec-7-enoyl, n-C14:1) [periplasm] + Phosphate [cytosol]
   Genes: WP_055784932.1 or WP_055786152.1 or WP_230673125.1

470. Phosphatidylglycerol phosphate phosphatase (periplasm, n-C14:1) (PGPP141pp)
   H_2O + Phosphatidylglycerophosphate (ditetradec-7-enoyl, n-C14:1) => Phosphatidylglycerol (ditetradec-7-enoyl, n-C14:1) + Phosphate  (periplasm)
   Genes: WP_055785349.1

471. Phosphatidylglycerophosphate transport via ABC system (n-C16:0, periplasm) (PGP160abcpp)
   ATP [cytosol] + H_2O [cytosol] + Phosphatidylglycerophosphate (dihexadecanoyl, n-C16:0) [cytosol] => ADP [cytosol] + H+ [cytosol] + Phosphatidylglycerophosphate (dihexadecanoyl, n-C16:0) [periplasm] + Phosphate [cytosol]
   Genes: WP_055784932.1 or WP_055786152.1 or WP_230673125.1

472. Phosphatidylglycerophosphate transport via ABC system (n-C16:1, periplasm) (PGP161abcpp)
   ATP [cytosol] + H_2O [cytosol] + Phosphatidylglycerophosphate (dihexadec-9-enoyl, n-C16:1) [cytosol] => ADP [cytosol] + H+ [cytosol] + Phosphatidylglycerophosphate (dihexadec-9-enoyl, n-C16:1) [periplasm] + Phosphate [cytosol]
   Genes: WP_055784932.1 or WP_055786152.1 or WP_230673125.1

473. Phosphatidylglycerophosphate transport via ABC system (n-C18:0, periplasm) (PGP180abcpp)
   ATP [cytosol] + H_2O [cytosol] + Phosphatidylglycerophosphate (dioctadecanoyl, n-C18:0) [cytosol] => ADP [cytosol] + H+ [cytosol] + Phosphatidylglycerophosphate (dioctadecanoyl, n-C18:0) [periplasm] + Phosphate [cytosol]
   Genes: WP_055784932.1 or WP_055786152.1 or WP_230673125.1

474. Phosphatidylglycerophosphate transport via ABC system (n-C18:1, periplasm) (PGP181abcpp)
   ATP [cytosol] + H_2O [cytosol] + Phosphatidylglycerophosphate (dioctadec-11-enoyl, n-C18:1) [cytosol] => ADP [cytosol] + H+ [cytosol] + Phosphatidylglycerophosphate (dioctadec-11-enoyl, n-C18:1) [periplasm] + Phosphate [cytosol]
   Genes: WP_055784932.1 or WP_055786152.1 or WP_230673125.1

475. PHEabc
   ATP [cytosol] + H_2O [cytosol] + L-Phenylalanine [extracellular space] => ADP [cytosol] + H+ [cytosol] + L-Phenylalanine [cytosol] + Phosphate [cytosol]
   Genes: WP_055793280.1 or WP_230674052.1

476. Phosphate transport via ABC system (uptake, periplasm) (PIuabcpp), EC 3.6.3.27
   ATP [cytosol] + H_2O [cytosol] + Phosphate [periplasm] => ADP [cytosol] + H+ [cytosol] + 2 Phosphate [cytosol]
   Genes: WP_055787626.1

477. Phosphoribosyl-ATP pyrophosphatase (PRATPP_1)
   H_2O + 1-(5-Phosphoribosyl)-ATP => H+ + Diphosphate + 1-(5-Phosphoribosyl)-AMP  (cytosol)
   Genes: WP_055791847.1

478. L-Prolinylglycine (Pro-Gly) transport via ABC system (periplasm) (PROGLYabcpp)
   ATP [cytosol] + H_2O [cytosol] + L-Prolinylglycine [periplasm] => ADP [cytosol] + H+ [cytosol] + Phosphate [cytosol] + L-Prolinylglycine [cytosol]
   Genes: (WP_055786924.1 and WP_055789716.1 and WP_055792836.1) or (WP_055786924.1 and WP_055792836.1 and WP_082480967.1) or (WP_055786921.1 and WP_055786924.1 and WP_055792836.1 and WP_082480967.1) or (WP_055786921.1 and WP_055786924.1 and WP_055792836.1 and WP_055792838.1 and WP_082480967.1)

479. L-proline transport via ABC system (periplasm) (PROabcpp)
   ATP [cytosol] + H_2O [cytosol] + L-Proline [periplasm] => ADP [cytosol] + H+ [cytosol] + Phosphate [cytosol] + L-Proline [cytosol]
   Genes: WP_055793601.1 or WP_230674052.1 or (WP_055787414.1 and WP_055787436.1 and WP_055787440.1 and WP_055787442.1 and WP_082480991.1)

480. Pyoverdine export system (PYOVD2tex)
   ATP [cytosol] + H_2O [cytosol] + Pyoverdine P putida specific [periplasm] => ADP [cytosol] + H+ [cytosol] + Phosphate [cytosol] + Pyoverdine P putida specific [extracellular space]
   Genes: WP_055786754.1

481. Ferripyoverdine complex formation  P putida KT2440 specific (FE3PYOVDL2)
   Iron (III) + Pyoverdine P putida specific <=> Ferrypyoverdine P putida KT2440 specific  (extracellular space)
   Genes: none (spontaneous)

482. Ferrypioverdine  Pputida specific  Ton dependent transport (FE3PYOVD2tonex)
   Ferrypyoverdine P putida KT2440 specific [extracellular space] + H+ [periplasm] => Ferrypyoverdine P putida KT2440 specific [periplasm] + H+ [cytosol]

483. Ferrypyoverdine  dissociation reduction  Pputida specific (FE3PYOVDDR2)
   2 Ferrypyoverdine P putida KT2440 specific + Reduced pyrroloquinoline-quinone <=> 2 Iron (II) + 2 H+ + Pyrroloquinoline-quinone + 2 Pyoverdine P putida specific  (periplasm)

484. Phenethylamine pqq  oxidoreductase  deaminating (PEAMNO2pp)
   H_2O + Phenethylamine + Pyrroloquinoline-quinone => Ammonium + Phenylacetaldehyde + Reduced pyrroloquinoline-quinone  (periplasm)

485. Ribose 5-phosphate phosphatase (R5PP)
   H_2O + Alpha-D-Ribose 5-phosphate => Phosphate + D-Ribose  (cytosol)
   Genes: WP_055786556.1 or WP_055786940.1 or WP_055794182.1

486. 3 hydroxyacyl Coa dehydratase   3R  3 hydroxyhexanoyl CoA (RECOAH2)
   (R)-Hydroxyhexanoyl-CoA <=> H_2O + Trans-Hex-2-enoyl-CoA  (cytosol)
   Genes: WP_082481223.1

487. 3 hydroxyacyl Coa dehydratase   3R  3 hydroxy 4 acetylthiobutanoyl CoA (RECOAH20)
   3 Hydroxy 4 acetylthiobutanyl CoA <=> 4 acetylthiobut 2 enoyl CoA + H_2O  (cytosol)
   Genes: WP_082481223.1

488. 3 hydroxyacyl Coa dehydratase   3R  3 hydroxy  5Z  tetradecenyl CoA (RECOAH23)
   3 hydroxy 5Z tetradecenyl CoA <=> H_2O + Trans cis tetradeca 2 5 dienoyl CoA  (cytosol)
   Genes: WP_082481223.1

489. 3 hydroxyacyl Coa dehydratase   3R  3 hydroxy 5Z 8Z  tetradecedienyl CoA (RECOAH24)
   3 hydroxy 5Z 8Z tetradecedienyl CoA <=> H_2O + Trans cis cis tetradec 2 5 8 trienoyl CoA  (cytosol)
   Genes: WP_082481223.1

490. 3 hydroxyacyl Coa dehydratase   3R  3 hydroxyoctanoyl CoA (RECOAH3)
   (R)-Hydroxyoctanoyl-CoA <=> H_2O + Trans-Oct-2-enoyl-CoA  (cytosol)
   Genes: WP_082481223.1

491. 3 hydroxyacyl Coa dehydratase   3R  3 hydroxydecanoyl CoA (RECOAH4)
   (R)-Hydroxydecanoyl-CoA <=> Trans-Dec-2-enoyl-CoA + H_2O  (cytosol)
   Genes: WP_082481223.1

492. 3 hydroxyacyl Coa dehydratase   3R  3 hydroxydodecanoyl CoA (RECOAH5)
   (R)-3-Hydroxydodecanoyl-CoA <=> Trans-Dodec-2-enoyl-CoA + H_2O  (cytosol)
   Genes: WP_082481223.1

493. 3 hydroxyacyl Coa dehydratase   3R  3 hydroxytetradecanoyl CoA (RECOAH6)
   (R)-3-hydroxytetradecanoyl-coa <=> H_2O + Trans-Tetradec-2-enoyl-CoA  (cytosol)
   Genes: WP_082481223.1

494. R hydroxy acyl CoA thioesterase  C100 (RHACOAE100)
   (R)-Hydroxydecanoyl-CoA + H_2O => 3 hydroxydecanoic acid + CoA + H+  (cytosol)
   Genes: WP_230670901.1

495. R 3 Hydroxyacid Acyl CoA Synthetase  C100 (ACSPHAC100)
   3 hydroxydecanoic acid + ATP + CoA => (R)-Hydroxydecanoyl-CoA + AMP + Diphosphate  (cytosol)
   Genes: WP_055787932.1

496. R hydroxy acyl CoA thioesterase  C120 (RHACOAE120)
   (R)-3-Hydroxydodecanoyl-CoA + H_2O => 3 Hydroxydodecanoic acid + CoA + H+  (cytosol)
   Genes: WP_230670901.1

497. R 3 Hydroxyacid Acyl CoA Synthetase  C120 (ACSPHAC120)
   3 Hydroxydodecanoic acid + ATP + CoA => (R)-3-Hydroxydodecanoyl-CoA + AMP + Diphosphate  (cytosol)
   Genes: WP_055787932.1

498. R  Hydroxyacyl CoANADP oxidoreductase (RHACOAR120)
   3-Oxododecanoyl-CoA + H+ + NADPH <=> (R)-3-Hydroxydodecanoyl-CoA + NADP+  (cytosol)
   Genes: WP_055791347.1

499. R hydroxy acyl CoA thioesterase  C121 (RHACOAE121)
   (R)-Hydroxydodecanoyl-5-en-CoA + H_2O => 3 Hydroxydodecanoic 5 en acid + CoA + H+  (cytosol)
   Genes: WP_230670901.1

500. R 3 Hydroxyacid Acyl CoA Synthetase  C121 (ACSPHAC121)
   3 Hydroxydodecanoic 5 en acid + ATP + CoA => (R)-Hydroxydodecanoyl-5-en-CoA + AMP + Diphosphate  (cytosol)
   Genes: WP_055787932.1

501. R 3 Hydroxy acid transport diffusion C121   periplasm (RHA121tpp)
   3 Hydroxydodecanoic 5 en acid [periplasm] <=> 3 Hydroxydodecanoic 5 en acid [cytosol]

502. R hydroxy acyl CoA thioesterase  C121d6 (RHACOAE121d6)
   3 hydroxy 6Z dodedecenyl CoA + H_2O => 3 Hydroxydodecanoic 6 en acid + CoA + H+  (cytosol)
   Genes: WP_230670901.1

503. R 3 Hydroxyacid Acyl CoA Synthetase  C121d6 (ACSPHAC121d6)
   3 Hydroxydodecanoic 6 en acid + ATP + CoA => 3 hydroxy 6Z dodedecenyl CoA + AMP + Diphosphate  (cytosol)
   Genes: WP_055787932.1

504. R 3 Hydroxy acid transport diffusion C121d6   periplasm (RHA121d6tpp)
   3 Hydroxydodecanoic 6 en acid [periplasm] <=> 3 Hydroxydodecanoic 6 en acid [cytosol]

505. R hydroxy acyl CoA thioesterase  C140 (RHACOAE140)
   (R)-3-hydroxytetradecanoyl-coa + H_2O => 3 Hydroxytetradecanoic acid + CoA + H+  (cytosol)
   Genes: WP_230670901.1

506. R 3 Hydroxyacid Acyl CoA Synthetase  C140 (ACSPHAC140)
   3 Hydroxytetradecanoic acid + ATP + CoA => (R)-3-hydroxytetradecanoyl-coa + AMP + Diphosphate  (cytosol)
   Genes: WP_055787932.1

507. R hydroxy acyl CoA thioesterase  C141 (RHACOAE141)
   (R)-3-hydroxy-cis-myristol-7-eoyl-CoA + H_2O => 3 hydroxy cis myristol 7 en + CoA + H+  (cytosol)
   Genes: WP_230670901.1

508. R 3 Hydroxyacid Acyl CoA Synthetase  C141 (ACSPHAC141)
   3 hydroxy cis myristol 7 en + ATP + CoA => (R)-3-hydroxy-cis-myristol-7-eoyl-CoA + AMP + Diphosphate  (cytosol)
   Genes: WP_055787932.1

509. R hydroxy acyl CoA thioesterase  C141 (RHACOAE141d5)
   3 hydroxy 5Z tetradecenyl CoA + H_2O => 3 hydroxy 5Z tetradecenic acid + CoA + H+  (cytosol)
   Genes: WP_230670901.1

510. R 3 Hydroxyacid Acyl CoA Synthetase  C141 (ACSPHAC141d5)
   3 hydroxy 5Z tetradecenic acid + ATP + CoA => 3 hydroxy 5Z tetradecenyl CoA + AMP + Diphosphate  (cytosol)
   Genes: WP_055787932.1

511. R  Hydroxyacyl CoANADP oxidoreductase (RHACOAR141d5)
   3 oxo 5Z tetradecenyl CoA + H+ + NADPH <=> 3 hydroxy 5Z tetradecenyl CoA + NADP+  (cytosol)
   Genes: WP_055791347.1

512. R hydroxy acyl CoA thioesterase  C142 (RHACOAE142)
   3 hydroxy 5Z 8Z tetradecedienyl CoA + H_2O => 3 hydroxy 5Z 8Z tetradecedienic acid + CoA + H+  (cytosol)
   Genes: WP_230670901.1

513. R 3 Hydroxyacid Acyl CoA Synthetase  C142 (ACSPHAC142)
   3 hydroxy 5Z 8Z tetradecedienic acid + ATP + CoA => 3 hydroxy 5Z 8Z tetradecedienyl CoA + AMP + Diphosphate  (cytosol)
   Genes: WP_055787932.1

514. R  Hydroxyacyl CoANADP oxidoreductase (RHACOAR142)
   3 oxo 5Z 8Z tetradec dienyl CoA + H+ + NADPH <=> 3 hydroxy 5Z 8Z tetradecedienyl CoA + NADP+  (cytosol)
   Genes: WP_055791347.1

515. R hydroxy acyl CoA thioesterase  C160 (RHACOAE160)
   3 Hydroxyhexadecanoyl CoA + H_2O => 3 Hydroxyhexadecanoic acid + CoA + H+  (cytosol)
   Genes: WP_230670901.1

516. R 3 Hydroxyacid Acyl CoA Synthetase  C160 (ACSPHAC160)
   3 Hydroxyhexadecanoic acid + ATP + CoA => 3 Hydroxyhexadecanoyl CoA + AMP + Diphosphate  (cytosol)
   Genes: WP_055787932.1

517. R hydroxy acyl CoA thioesterase  C50 (RHACOAE50)
   3 Hydroxpypentoyl CoA + H_2O => 3 Hydroxypentanoic acid + CoA + H+  (cytosol)
   Genes: WP_230670901.1

518. R 3 Hydroxyacid Acyl CoA Synthetase  C50 (ACSPHAC50)
   3 Hydroxypentanoic acid + ATP + CoA => 3 Hydroxpypentoyl CoA + AMP + Diphosphate  (cytosol)
   Genes: WP_055787932.1

519. R hydroxy acyl CoA thioesterase  C60 (RHACOAE60)
   (R)-Hydroxyhexanoyl-CoA + H_2O => 3 hydroxyhexanoic acid + CoA + H+  (cytosol)
   Genes: WP_230670901.1

520. R 3 Hydroxyacid Acyl CoA Synthetase  C60 (ACSPHAC60)
   3 hydroxyhexanoic acid + ATP + CoA => (R)-Hydroxyhexanoyl-CoA + AMP + Diphosphate  (cytosol)
   Genes: WP_055787932.1

521. R hydroxy acyl CoA thioesterase  C70 (RHACOAE70)
   3 Hydroxyheptanoyl CoA + H_2O => 3 hydroxyheptanoic acid + CoA + H+  (cytosol)
   Genes: WP_230670901.1

522. R 3 Hydroxyacid Acyl CoA Synthetase  C70 (ACSPHAC70)
   3 hydroxyheptanoic acid + ATP + CoA => 3 Hydroxyheptanoyl CoA + AMP + Diphosphate  (cytosol)
   Genes: WP_055787932.1

523. R 3 Hydroxy acid transport diffusion C70   periplasm (RHA70tpp)
   3 hydroxyheptanoic acid [periplasm] <=> 3 hydroxyheptanoic acid [cytosol]

524. R hydroxy acyl CoA thioesterase  C80 (RHACOAE80)
   (R)-Hydroxyoctanoyl-CoA + H_2O => 3 hydroxyoctanoic acid + CoA + H+  (cytosol)
   Genes: WP_230670901.1

525. R 3 Hydroxyacid Acyl CoA Synthetase  C80 (ACSPHAC80)
   3 hydroxyoctanoic acid + ATP + CoA => (R)-Hydroxyoctanoyl-CoA + AMP + Diphosphate  (cytosol)
   Genes: WP_055787932.1

526. R hydroxy acyl CoA thioesterase  C90 (RHACOAE90)
   3 Hydroxynonanoyl CoA + H_2O => 3 hydroxynonanoic acid + CoA + H+  (cytosol)
   Genes: WP_230670901.1

527. R 3 Hydroxyacid Acyl CoA Synthetase  C90 (ACSPHAC90)
   3 hydroxynonanoic acid + ATP + CoA => 3 Hydroxynonanoyl CoA + AMP + Diphosphate  (cytosol)
   Genes: WP_055787932.1

528. R hydroxy phenyl acyl CoA thioesterase  Phenyl C100 (RHACOAEP100)
   3 Hydroxyphenyldecanoyl CoA + H_2O => 3 Hydroxy 10 phenyldecanoic acid + CoA + H+  (cytosol)
   Genes: WP_230670901.1

529. R 3 Hydroxyacid Acyl CoA Synthetase  Phenyl C100 (ACSPHACP100)
   3 Hydroxy 10 phenyldecanoic acid + ATP + CoA => 3 Hydroxyphenyldecanoyl CoA + AMP + Diphosphate  (cytosol)
   Genes: WP_055787932.1

530. R hydroxy phenyl acyl CoA thioesterase  C101 (RHACOAEP101)
   3 Hydroxy 4Z decenoyl CoA + H_2O => 3 Hydroxy 4Z decenic acid + CoA + H+  (cytosol)
   Genes: WP_230670901.1

531. R 3 Hydroxyacid Acyl CoA Synthetase  C101 (ACSPHAC101)
   3 Hydroxy 4Z decenic acid + ATP + CoA => 3 Hydroxy 4Z decenoyl CoA + AMP + Diphosphate  (cytosol)
   Genes: WP_055787932.1

532. R hydroxy phenyl acyl CoA thioesterase  Phenyl C40 (RHACOAEP40)
   3 Hydroxyphenylbutanoyl CoA + H_2O => 3 Hydroxyphenylbutanoic acid + CoA + H+  (cytosol)
   Genes: WP_230670901.1

533. R 3 Hydroxyacid Acyl CoA Synthetase  Phenyl C40 (ACSPHACP40)
   3 Hydroxyphenylbutanoic acid + ATP + CoA => 3 Hydroxyphenylbutanoyl CoA + AMP + Diphosphate  (cytosol)
   Genes: WP_055787932.1

534. R hydroxy phenyl acyl CoA thioesterase  Phenyl C50 (RHACOAEP50)
   3 Hydroxyphenylpentanoyl CoA + H_2O => 3 Hydroxy 5 phenylpentanoic acic + CoA + H+  (cytosol)
   Genes: WP_230670901.1

535. R 3 Hydroxyacid Acyl CoA Synthetase  Phenyl C50 (ACSPHACP50)
   3 Hydroxy 5 phenylpentanoic acic + ATP + CoA => 3 Hydroxyphenylpentanoyl CoA + AMP + Diphosphate  (cytosol)
   Genes: WP_055787932.1

536. R 3 Hydroxyphenyl acid transport diffusion C50   periplasm (RHAP50tpp)
   3 Hydroxy 5 phenylpentanoic acic [periplasm] <=> 3 Hydroxy 5 phenylpentanoic acic [cytosol]

537. R hydroxy phenyl acyl CoA thioesterase  Phenyl C60 (RHACOAEP60)
   3 Hydroxyphenylhexanoyl CoA + H_2O => 3 Hydroxy 6 phenylhexanoic acid + CoA + H+  (cytosol)
   Genes: WP_230670901.1

538. R 3 Hydroxyacid Acyl CoA Synthetase  Phenyl C60 (ACSPHACP60)
   3 Hydroxy 6 phenylhexanoic acid + ATP + CoA => 3 Hydroxyphenylhexanoyl CoA + AMP + Diphosphate  (cytosol)
   Genes: WP_055787932.1

539. R 3 Hydroxyphenyl acid transport diffusion C60   periplasm (RHAP60tpp)
   3 Hydroxy 6 phenylhexanoic acid [periplasm] <=> 3 Hydroxy 6 phenylhexanoic acid [cytosol]

540. R hydroxy phenyl acyl CoA thioesterase  Phenyl C70 (RHACOAEP70)
   3 Hydroxyphenylheptanoyl CoA + H_2O => 3 Hydroxy 7 phenylheptanoic acid + CoA + H+  (cytosol)
   Genes: WP_230670901.1

541. R 3 Hydroxyacid Acyl CoA Synthetase  Phenyl C70 (ACSPHACP70)
   3 Hydroxy 7 phenylheptanoic acid + ATP + CoA => 3 Hydroxyphenylheptanoyl CoA + AMP + Diphosphate  (cytosol)
   Genes: WP_055787932.1

542. R 3 Hydroxyphenyl acid transport diffusion C70   periplasm (RHAP70tpp)
   3 Hydroxy 7 phenylheptanoic acid [periplasm] <=> 3 Hydroxy 7 phenylheptanoic acid [cytosol]

543. R hydroxy phenyl acyl CoA thioesterase  Phenyl C80 (RHACOAEP80)
   3 Hydroxyphenyloctanoyl CoA + H_2O => 3 Hydroxy 8 phenyloctanoic acid + CoA + H+  (cytosol)
   Genes: WP_230670901.1

544. R 3 Hydroxyacid Acyl CoA Synthetase  Phenyl C80 (ACSPHACP80)
   3 Hydroxy 8 phenyloctanoic acid + ATP + CoA => 3 Hydroxyphenyloctanoyl CoA + AMP + Diphosphate  (cytosol)
   Genes: WP_055787932.1

545. R 3 Hydroxyphenyl acid transport diffusion C80   periplasm (RHAP80tpp)
   3 Hydroxy 8 phenyloctanoic acid [periplasm] <=> 3 Hydroxy 8 phenyloctanoic acid [cytosol]

546. R hydroxy phenyl acyl CoA thioesterase  Phenyl C90 (RHACOAEP90)
   3 Hydroxyphenylnonanoyl CoA + H_2O => 3 Hydroxy 9 phenylnonanoic acid + CoA + H+  (cytosol)
   Genes: WP_230670901.1

547. R 3 Hydroxyacid Acyl CoA Synthetase  Phenyl C90 (ACSPHACP90)
   3 Hydroxy 9 phenylnonanoic acid + ATP + CoA => 3 Hydroxyphenylnonanoyl CoA + AMP + Diphosphate  (cytosol)
   Genes: WP_055787932.1

548. R hydroxy acetylthio acyl CoA thioesterase  Acetylthio C40 (RHACOAET40)
   3 Hydroxy 4 acetylthiobutanyl CoA + H_2O => 3 Hydroxy 4 acetylthiobutanoic acid + CoA + H+  (cytosol)
   Genes: WP_230670901.1

549. R 3 Hydroxyacid Acyl CoA Synthetase  Acetylthio C40 (ACSPHACT40)
   3 Hydroxy 4 acetylthiobutanoic acid + ATP + CoA => 3 Hydroxy 4 acetylthiobutanyl CoA + AMP + Diphosphate  (cytosol)
   Genes: WP_055787932.1

550. R 3 Hydroxyacetylthio acid transport diffusion C40   periplasm (RHAT40tpp)
   3 Hydroxy 4 acetylthiobutanoic acid [periplasm] <=> 3 Hydroxy 4 acetylthiobutanoic acid [cytosol]

551. R hydroxy acetylthio acyl CoA thioesterase  Acetylthio C60 (RHACOAET60)
   3 Hydroxy 6 acetylthiohexanoyl CoA + H_2O => 3 Hydroxy 6acetylthiohexanoic acid + CoA + H+  (cytosol)
   Genes: WP_230670901.1

552. R 3 Hydroxyacid Acyl CoA Synthetase  Acetylthio C60 (ACSPHACT60)
   3 Hydroxy 6acetylthiohexanoic acid + ATP + CoA => 3 Hydroxy 6 acetylthiohexanoyl CoA + AMP + Diphosphate  (cytosol)
   Genes: WP_055787932.1

553. D-ribose transport via ABC system (periplasm) (RIBabcpp), EC 3.6.3.17
   ATP [cytosol] + H_2O [cytosol] + D-Ribose [periplasm] => ADP [cytosol] + H+ [cytosol] + Phosphate [cytosol] + D-Ribose [cytosol]
   Genes: WP_082480962.1 or (WP_055786124.1 and WP_055789692.1) or (WP_055786545.1 and WP_055788757.1) or (WP_055784966.1 and WP_055785595.1 and WP_082480962.1) or (WP_055785269.1 and WP_055789685.1 and WP_082480962.1) or (WP_055785595.1 and WP_055789685.1 and WP_082480962.1) or (WP_055785612.1 and WP_055785615.1 and WP_055785623.1) or (WP_055785615.1 and WP_055785620.1 and WP_055789538.1) or (WP_055784729.1 and WP_055785612.1 and WP_055785615.1 and WP_055785620.1) or (WP_055785612.1 and WP_055785615.1 and WP_055785620.1 and WP_055785623.1)

554. L-rhamnose transport (ATP-dependent) (RMNabc)
   ATP [cytosol] + H_2O [cytosol] + L-Rhamnose [extracellular space] => ADP [cytosol] + H+ [cytosol] + Phosphate [cytosol] + L-Rhamnose [cytosol]
   Genes: WP_055786921.1 and WP_055786924.1

555. Ribulose-5-Phosphate Phosphatase (RU5PP)
   H_2O + D-Ribulose 5-phosphate => Phosphate + D-Ribulose  (cytosol)
   Genes: WP_055786556.1

556. Salmochelin S4 Fe III transport via ABC system periplasm (SALCHS4FEabcpp)
   ATP [cytosol] + H_2O [cytosol] + Salmochelin-S4-Fe-III [periplasm] => ADP [cytosol] + Phosphate [cytosol] + Salmochelin-S4-Fe-III [cytosol]
   Genes: WP_055791353.1 and WP_055793465.1 and WP_055794291.1

557. Salmochelin S4 Fe III reduction Fe III unloading (SALCHS4FER1)
   FADH2 + 2 Salmochelin-S4-Fe-III => FAD + 2 Iron (II) + 4 H+ + 2 Salmochelin-S4  (cytosol)

558. Salmochelin S4 transport via ABC system periplasm (SALCHS4abcpp)
   ATP [cytosol] + H_2O [cytosol] + Salmochelin-S4 [cytosol] => ADP [cytosol] + H+ [cytosol] + Phosphate [cytosol] + Salmochelin-S4 [periplasm]
   Genes: WP_055787528.1

559. Salmochelin S4 transport secretion periplasm (SALCHS4tex)
   H+ [periplasm] + Salmochelin-S4 [periplasm] => H+ [cytosol] + Salmochelin-S4 [extracellular space]

560. Selenatenate transport via ABC system (periplasm) (SELabcpp)
   ATP [cytosol] + H_2O [cytosol] + Selenate [periplasm] => ADP [cytosol] + H+ [cytosol] + Phosphate [cytosol] + Selenate [cytosol]
   Genes: WP_055785974.1 or WP_055786107.1 or (WP_055794140.1 and WP_055794142.1 and WP_235577276.1)

561. SELt
   Selenate [extracellular space] <=> Selenate [cytosol]

562. L-serine transport via ABC system (SERabc)
   ATP [cytosol] + H_2O [cytosol] + L-Serine [extracellular space] => ADP [cytosol] + H+ [cytosol] + Phosphate [cytosol] + L-Serine [cytosol]
   Genes: WP_055793280.1 or WP_230674052.1

563. L-serine transport via ABC system (periplasm) (SERabcpp)
   ATP [cytosol] + H_2O [cytosol] + L-Serine [periplasm] => ADP [cytosol] + H+ [cytosol] + Phosphate [cytosol] + L-Serine [cytosol]
   Genes: WP_055787414.1 and WP_055787436.1 and WP_055787440.1 and WP_055787442.1 and WP_082480991.1

564. Siderophore Mediated Iron Acquisition: Staphyloferrin B transport via ABC (SMIA2abc)
   ATP [cytosol] + H_2O [cytosol] + Iron bound extracellular staphyloferrin A [extracellular space] => ADP [cytosol] + Iron (II) [cytosol] + H+ [cytosol] + Phosphate [cytosol] + Staphyloferrin A [cytosol]

565. STFRNAt
   Staphyloferrin A [cytosol] => Staphyloferrin A [extracellular space]
   Genes: WP_082480968.1

566. Sulfite transport via ABC system (periplasm) (SO3abcpp)
   ATP [cytosol] + H_2O [cytosol] + Sulfite [periplasm] => ADP [cytosol] + H+ [cytosol] + Phosphate [cytosol] + Sulfite [cytosol]
   Genes: WP_055785974.1

567. Succinate-semialdehyde dehydrogenase (NAD) (SSALx), EC 1.2.1.16, 1.2.1.24
   H_2O + NAD+ + Succinic semialdehyde => 2 H+ + NADH + Succinate  (cytosol)
   Genes: WP_055786213.1 or WP_055791643.1 or WP_082481609.1

568. O-succinylhomoserine lyase (H2S) (SHSL2r), EC 2.5.1.-, 2.5.1.48
   Hydrogen sulfide + O-Succinyl-L-homoserine <=> H+ + L-Homocysteine + Succinate  (cytosol)
   Genes: WP_055793790.1

569. Sucrose ABC transporter (periplasm) (SUCRabcpp_syn)
   ATP [cytosol] + H_2O [cytosol] + Sucrose [periplasm] => ADP [cytosol] + H+ [cytosol] + Phosphate [cytosol] + Sucrose [cytosol]
   Genes: WP_055791034.1 and WP_055791037.1 and WP_082481299.1

570. Sulfoacetate transport via ABC system (SULAabc)
   ATP [cytosol] + H_2O [cytosol] + Sulfoacetate [extracellular space] => ADP [cytosol] + H+ [cytosol] + Phosphate [cytosol] + Sulfoacetate [cytosol]
   Genes: WP_082481620.1 and WP_235577276.1

571. FMN dependent monooxygenase  sulfoacetate (FDMO5_1)
   Flavin mononucleotide reduced C17H21N4O9P + O_2 + Sulfoacetate => FMN C17H19N4O9P + Glyoxylate + H_2O + H+ + Sulfite  (cytosol)
   Genes: WP_055789794.1

572. Gylcine dehydrogenase (deamidating) (GLYDHDA)
   Glyoxylate + H+ + NADH + Ammonium => Glycine + H_2O + NAD+  (cytosol)
   Genes: WP_055794868.1

573. Sulfate transport via ABC system (periplasm) (SULabcpp), EC 3.6.3.25
   ATP [cytosol] + H_2O [cytosol] + Sulfate [periplasm] => ADP [cytosol] + H+ [cytosol] + Phosphate [cytosol] + Sulfate [cytosol]
   Genes: WP_055785974.1

574. L-threonine transport via ABC system (THRabc)
   ATP [cytosol] + H_2O [cytosol] + L-Threonine [extracellular space] => ADP [cytosol] + H+ [cytosol] + Phosphate [cytosol] + L-Threonine [cytosol]
   Genes: WP_055793280.1 or WP_230674052.1

575. L-threonine transport via ABC system (periplasm) (THRabcpp)
   ATP [cytosol] + H_2O [cytosol] + L-Threonine [periplasm] => ADP [cytosol] + H+ [cytosol] + Phosphate [cytosol] + L-Threonine [cytosol]

576. TRPabc
   ATP [cytosol] + H_2O [cytosol] + L-Tryptophan [extracellular space] => ADP [cytosol] + H+ [cytosol] + Phosphate [cytosol] + L-Tryptophan [cytosol]
   Genes: WP_055793280.1 or WP_230674052.1

577. Thiosulfate transport via ABC system (periplasm) (TSULabcpp), EC 3.6.3.25
   ATP [cytosol] + H_2O [cytosol] + Thiosulfate [periplasm] => ADP [cytosol] + H+ [cytosol] + Phosphate [cytosol] + Thiosulfate [cytosol]
   Genes: WP_055785974.1

578. Cysteine synthase  Thiosulfate (AHSERL4), EC 2.5.1.47, 2.5.1.49, 4.2.99.8
   O-Acetyl-L-serine + Reduced thioredoxin + Thiosulfate => Acetate + L-Cysteine + H+ + Sulfite + Oxidized thioredoxin  (cytosol)
   Genes: WP_055790372.1

579. TYRabc
   ATP [cytosol] + H_2O [cytosol] + L-Tyrosine [extracellular space] => ADP [cytosol] + H+ [cytosol] + Phosphate [cytosol] + L-Tyrosine [cytosol]
   Genes: WP_055793280.1 or WP_230674052.1

580. L-valine transport via ABC system (periplasm) (VALabcpp)
   ATP [cytosol] + H_2O [cytosol] + L-Valine [periplasm] => ADP [cytosol] + H+ [cytosol] + Phosphate [cytosol] + L-Valine [cytosol]
   Genes: WP_230674052.1

581. Xylotriose ABC transport (XYL3abc)
   ATP [cytosol] + H_2O [cytosol] + Xylotriose [extracellular space] => ADP [cytosol] + H+ [cytosol] + Phosphate [cytosol] + Xylotriose [cytosol]
   Genes: WP_055786921.1

582. Oligo-xylan ABC transport (XYLANabc)
   ATP [cytosol] + H_2O [cytosol] + Xylan [extracellular space] => ADP [cytosol] + H+ [cytosol] + Phosphate [cytosol] + Xylan [cytosol]
   Genes: WP_055786921.1 or (WP_055786921.1 and WP_055786924.1)

583. Xylobiose ABC transport (XYLBabc)
   ATP [cytosol] + H_2O [cytosol] + Xylobiose [extracellular space] => ADP [cytosol] + H+ [cytosol] + Phosphate [cytosol] + Xylobiose [cytosol]
   Genes: WP_055786921.1

584. D-xylose transport via ABC system (periplasm) (XYLabcpp)
   ATP [cytosol] + H_2O [cytosol] + D-Xylose [periplasm] => ADP [cytosol] + H+ [cytosol] + Phosphate [cytosol] + D-Xylose [cytosol]
   Genes: WP_055791160.1 and WP_055791163.1 and WP_055794000.1

585. Zinc (Zn+2) transport via ABC system (periplasm) (ZNabcpp), EC 3.6.3.5
   ATP [cytosol] + H_2O [cytosol] + Zinc [periplasm] => ADP [cytosol] + H+ [cytosol] + Phosphate [cytosol] + Zinc [cytosol]
   Genes: WP_055793774.1 or WP_082481080.1 or WP_230672528.1

586. Zinc  Zn2  transport out via proton antiport  cytosolexternal (ZN2t5)
   H+ [periplasm] + Zinc [cytosol] => H+ [cytosol] + Zinc [extracellular space]
   Genes: WP_055786617.1

587. Pentanesulfonate transport via ABC system  periplasm (pentso3abcpp)
   ATP [cytosol] + H_2O [cytosol] + Pentanesulfonate [periplasm] => ADP [cytosol] + H+ [cytosol] + Pentanesulfonate [cytosol] + Phosphate [cytosol]
   Genes: WP_055786107.1 or (WP_055794140.1 and WP_055794142.1 and WP_235577276.1)

588. ATP maintenance requirement (ATPM), EC 3.6.1.15, 3.6.1.3, 3.6.1.5
   ATP + H_2O => ADP + H+ + Phosphate  (cytosol)

589. Ribonucleoside-diphosphate reductase (GDP) (glutaredoxin) (RNDR2b)
   GDP + Glutaredoxin (reduced) => DGDP + Glutaredoxin (oxidized) + H_2O  (cytosol)
   Genes: WP_055791099.1 and WP_055791597.1

590. Ribonucleoside-diphosphate reductase (CDP) (glutaredoxin) (RNDR3b)
   CDP + Glutaredoxin (reduced) => DCDP + Glutaredoxin (oxidized) + H_2O  (cytosol)
   Genes: WP_055791099.1 and WP_055791597.1

591. Ribonucleoside-diphosphate reductase (UDP) (glutaredoxin) (RNDR4b)
   Glutaredoxin (reduced) + UDP => DUDP + Glutaredoxin (oxidized) + H_2O  (cytosol)
   Genes: WP_055791099.1 and WP_055791597.1

592. THIA Transport (HIAt)
   3-[(3aS,4S,5R,7aS)-5-hydroxy-7a-methyl-1-oxo-octahydro-1H-indene-4-carboxylate [extracellular space] <=> 3-[(3aS,4S,5R,7aS)-5-hydroxy-7a-methyl-1-oxo-octahydro-1H-indene-4-carboxylate [cytosol]

593. Propanoyl-CoA:NADP+ 2-oxidoreductase (PCNO), EC 1.3.1.-, 1.3.1.84
   NADP+ + Propanoyl-CoA <=> H+ + NADPH + Propenoyl-CoA  (cytosol)
   Genes: WP_055786486.1

594. PPNDH2
   FAD + Propanoyl-CoA <=> FADH2 + Propenoyl-CoA  (cytosol)
   Genes: WP_055784999.1

595. MNXR87738 (FADE282)
   CoA-cholest-4-en-3-one C3 side chain + FAD + H+ => CoA-20-ene-cholest-4-en-3-one C5 side chain + FADH2  (cytosol)

596. 3-oxoadipate CoA-transferase (3OADPCOAT), EC 2.8.3.6
   3-Oxoadipate + Succinyl-CoA => 3-Oxoadipyl-CoA + Succinate  (cytosol)

597. 3 oxoacid CoA transferase  Succinyl CoA dehydrocarnitine (OCOAT4)
   3 dehydrocarnitine + Succinyl-CoA => 3 dehydrocarnitine coenzyme A + Succinate  (cytosol)

598. Succinyl-coA reductase (NADPH) (SSCOARy), EC 1.2.1.76
   H+ + NADPH + Succinyl-CoA <=> CoA + NADP+ + Succinic semialdehyde  (cytosol)
   Genes: WP_055791643.1

599. FMN dependent monooxygenase  hexanesulfonate (FDMO3_1)
   Flavin mononucleotide reduced C17H21N4O9P + Hexanesulfonate + O_2 => FMN C17H19N4O9P + H_2O + H+ + Hexanal + Sulfite  (cytosol)
   Genes: WP_055789794.1

600. FMN dependent monooxygenase  taurine (FDMO4_1)
   Flavin mononucleotide reduced C17H21N4O9P + O_2 + Taurine => Aminoacetaldehyde C2H5NO + FMN C17H19N4O9P + H_2O + H+ + Sulfite  (cytosol)
   Genes: WP_055789794.1

601. FmnRD dependent monooxygenase  methanesulfonate (FDMO_1)
   Flavin mononucleotide reduced C17H21N4O9P + Methanesulfonate + O_2 => Formaldehyde + FMN C17H19N4O9P + H_2O + H+ + Sulfite  (cytosol)
   Genes: WP_055789794.1

602. PDBL_4
   Dihydroxyacetone phosphate + L-Glutamine + Alpha-D-Ribose 5-phosphate => L-Glutamate + 3 H_2O + H+ + Phosphate + Pyridoxal 5'-phosphate  (cytosol)
   Genes: WP_055791734.1 and WP_055793074.1

603. 4 Oxopentanoate transport via diffusion (4OXPTNtex)
   4 Oxopentanoate [extracellular space] <=> 4 Oxopentanoate [periplasm]

604. 4 Oxopentanoate transport via Na symport (4OXPTNtpp)
   4 Oxopentanoate [periplasm] + Sodium [periplasm] => 4 Oxopentanoate [cytosol] + Sodium [cytosol]

605. Levulinate CoA ligase (LEVUACOAL)
   4 Oxopentanoate + ATP + CoA => 4 Oxopentanoyl CoA + AMP + Diphosphate  (cytosol)

606. 4 Oxopentanoyl CoA 4 dehydrogenase (NAD) (4OXPTCOADHx)
   4 Oxopentanoyl CoA + H+ + NADH => 4 Hydroxypentanoyl CoA + NAD+  (cytosol)
   Genes: WP_055790456.1

607. 4 Hydroxypentanoyl CoA kinase (4HPTNCOAK)
   4 Hydroxypentanoyl CoA + ATP => 4 Phosphooxypentanoyl CoA + ADP + H+  (cytosol)

608. 4 (Phosphooxy pentanoyl CoA mutase (4POPCOAM)
   4 Phosphooxypentanoyl CoA => 3 Pentenoyl CoA + Phosphate  (cytosol)

609. 4 (Phosphooxy pentanoyl CoA mutase (4POPCOAM2)
   3 Pentenoyl CoA <=> 2 Pentenoyl CoA  (cytosol)

610. 4 Oxopentanoyl CoA 4 dehydrogenase (NADP) (4OXPTCOADHy)
   4 Oxopentanoyl CoA + H+ + NADPH => 4 Hydroxypentanoyl CoA + NADP+  (cytosol)
   Genes: WP_055790456.1

611. LalaDgluMdapDala (pentapeptide) transport via diffusion (extracellular to periplasm) (4PEPTtex)
   L-alanine-D-glutamate-meso-2,6-diaminoheptanedioate-D-alanine [extracellular space] <=> L-alanine-D-glutamate-meso-2,6-diaminoheptanedioate-D-alanine [periplasm]

612. L arabinitol transport via passive diffusion (ABTt)
   L Arabinitol [extracellular space] <=> L Arabinitol [cytosol]

613. Cisaconitat transport via diffusion extracellular to periplasm (ACONCtex)
   Cis-Aconitate [extracellular space] <=> Cis-Aconitate [periplasm]

614. Citrate transport via sodium symport  periplasm (ACONCt4pp)
   Cis-Aconitate [periplasm] + Sodium [periplasm] => Cis-Aconitate [cytosol] + Sodium [cytosol]
   Genes: WP_055784738.1 and WP_055794102.1

615. Cisaconitate transport periplasm (ACONCtupp)
   Cis-Aconitate [periplasm] => Cis-Aconitate [cytosol]
   Genes: WP_055784738.1 and WP_055794102.1

616. Adenosine transport via diffusion (extracellular to periplasm) (ADNtex)
   Adenosine [extracellular space] <=> Adenosine [periplasm]

617. Phosphoadenylyl selenate reductase  thioredoxin (ADSELR)
   3'-Phosphoadenylylselenate + Reduced thioredoxin => 2 H+ + Adenosine 3',5'-bisphosphate + Selenite + Oxidized thioredoxin  (cytosol)
   Genes: WP_055784535.1 or WP_055790463.1

618. Selenite transport via diffusion, cytosol (SELTt)
   Selenite [extracellular space] <=> Selenite [cytosol]

619. Acetamide transport, extracellular (ADtr)
   Acetamide [extracellular space] => Acetamide [cytosol]

620. L Alaninylhistidine transport via diffusion  extracellular to periplasm (ALAHIStex)
   L alaninylhistidine [extracellular space] <=> L alaninylhistidine [periplasm]

621. L Alaninylleucine transport via diffusion  extracellular to periplasm (ALALEUtex)
   L alaninylleucine [extracellular space] <=> L alaninylleucine [periplasm]

622. L Alaninylthreonine transport via diffusion  extracellular to periplasm (ALATHRtex)
   L alaninylthreonine [extracellular space] <=> L alaninylthreonine [periplasm]

623. L Alaninyltryptophan transport via diffusion  extracellular to periplasm (ALATRPtex)
   L alaninyltryptophan [extracellular space] <=> L alaninyltryptophan [periplasm]

624. L-alanine transport via diffusion (extracellular to periplasm) (ALAtex)
   L-Alanine [extracellular space] <=> L-Alanine [periplasm]